Pathway: Metabolic pathways - Klebsiella planticola (part 4 of 10)
KEGG pathway rpln01100
Organism: Klebsiella planticola (Prokaryotes > Bacteria > Enterobacteria > Klebsiella)
The steps and any description are KEGG's general ones. This genome's genes are matched to them by orthology.

## Catechol ortho-cleavage, catechol => 3-oxoadipate (module M00568, complete in this genome)
(4) 2-Oxo-2,3-dihydrofuran-5-acetate <=> 3-Oxoadipate. 2-Oxo-2,3-dihydrofuran-5-acetate + H2O <=> 3-Oxoadipate (R02991, EC 3.1.1.24). Catalysed by 3-oxoadipate enol-lactonase: B1209_12025.

## Leucine biosynthesis, 2-oxoisovalerate => 2-oxoisocaproate (module M00432, complete in this genome)
(1) 3-Methyl-2-oxobutanoic acid + Acetyl-CoA <=> alpha-Isopropylmalate. alpha-Isopropylmalate + CoA <=> Acetyl-CoA + 3-Methyl-2-oxobutanoic acid + H2O (R01213, EC 2.3.3.13). Catalysed by 2-isopropylmalate synthase: B1209_05520, B1209_22785.
(2) alpha-Isopropylmalate => (2R,3S)-3-Isopropylmalate. alpha-Isopropylmalate <=> 2-Isopropylmaleate + H2O (R03968, EC 4.2.1.33). Catalysed by 3-isopropylmalate/(R)-2-methylmalate dehydratase large subunit: B1209_22795; 3-isopropylmalate/(R)-2-methylmalate dehydratase small subunit: B1209_22800. Then: (2R,3S)-3-Isopropylmalate <=> 2-Isopropylmaleate + H2O (R04001, EC 4.2.1.33). Catalysed by 3-isopropylmalate/(R)-2-methylmalate dehydratase large subunit: B1209_22795; 3-isopropylmalate/(R)-2-methylmalate dehydratase small subunit: B1209_22800.
(3) (2R,3S)-3-Isopropylmalate <=> 4-Methyl-2-oxopentanoate. (2R,3S)-3-Isopropylmalate + NAD+ <=> (2S)-2-Isopropyl-3-oxosuccinate + NADH + H+ (R04426, EC 1.1.1.85). Catalysed by 3-isopropylmalate dehydrogenase: B1209_22790. Then: 4-Methyl-2-oxopentanoate + CO2 <=> (2S)-2-Isopropyl-3-oxosuccinate (R01652). Non-enzymatic.

## Fatty acid biosynthesis, initiation (module M00082, complete in this genome)
(1) Acetyl-CoA <=> Malonyl-CoA. ATP + Acetyl-CoA + HCO3- <=> ADP + Orthophosphate + Malonyl-CoA (R00742, EC 6.4.1.2). Catalysed by acetyl-CoA carboxylase, biotin carboxylase subunit: B1209_02345, B1209_08680; acetyl-CoA carboxylase carboxyl transferase subunit alpha: B1209_22140; acetyl-CoA carboxylase carboxyl transferase subunit beta: B1209_07120; acetyl-CoA carboxylase biotin carboxyl carrier protein: B1209_02350, B1209_08675, B1209_08725.
(2) Malonyl-CoA <=> Malonyl-[acyl-carrier protein]. Malonyl-CoA + Acyl-carrier protein <=> CoA + Malonyl-[acyl-carrier protein] (R01626, EC 2.3.1.39). Catalysed by [acyl-carrier-protein] S-malonyltransferase: B1209_16795.
(3) From the substrate of step 1: Acetyl-CoA <=> Acetyl-[acyl-carrier protein]. Reaction R01624. No gene is listed for this step.
(4) Acetyl-[acyl-carrier protein] + Malonyl-[acyl-carrier protein] <=> Acetoacetyl-[acp]. Reaction R04355 (B1209_01405, B1209_07060, B1209_01390, B1209_15170, B1209_16780), as in step 1 of module M00083.
  Alternative to steps 3-4: Acetyl-CoA + Malonyl-[acyl-carrier protein] <=> Acetoacetyl-[acp]. Acetyl-CoA + Malonyl-[acyl-carrier protein] <=> Acetoacetyl-[acp] + CoA + CO2 (R10707, EC 2.3.1.180). Catalysed by 3-oxoacyl-[acyl-carrier-protein] synthase III: B1209_16800.

## Pyruvate oxidation, pyruvate => acetyl-CoA (module M00307, complete in this genome)
(1) Pyruvate + Thiamin diphosphate => 2-(alpha-Hydroxyethyl)thiamine diphosphate. Pyruvate + Thiamin diphosphate <=> 2-(alpha-Hydroxyethyl)thiamine diphosphate + CO2 (R00014, EC 1.2.4.1, 2.2.1.6). Catalysed by pyruvate dehydrogenase E1 component: B1209_22590; acetolactate synthase I/II/III large subunit: B1209_00125, B1209_03930, B1209_11240, B1209_26190; acetolactate synthase I/III small subunit: B1209_00130, B1209_22770; acetolactate synthase II small subunit: B1209_26185.
(2) 2-(alpha-Hydroxyethyl)thiamine diphosphate + Enzyme N6-(lipoyl)lysine <=> [Dihydrolipoyllysine-residue acetyltransferase] S-acetyldihydrolipoyllysine + Thiamin diphosphate (R03270, EC 1.2.4.1). Catalysed by pyruvate dehydrogenase E1 component: B1209_22590.
(3) [Dihydrolipoyllysine-residue acetyltransferase] S-acetyldihydrolipoyllysine => Acetyl-CoA + Enzyme N6-(dihydrolipoyl)lysine. Acetyl-CoA + Enzyme N6-(dihydrolipoyl)lysine <=> CoA + [Dihydrolipoyllysine-residue acetyltransferase] S-acetyldihydrolipoyllysine (R02569, EC 2.3.1.12). Catalysed by pyruvate dehydrogenase E2 component (dihydrolipoyllysine-residue acetyltransferase): aceF (B1209_22585).
  Alternative to steps 1-3: Pyruvate <=> Acetyl-CoA. Pyruvate + CoA + NAD+ <=> Acetyl-CoA + CO2 + NADH + H+ (R00209, EC 1.2.1.104). Catalysed by pyruvate dehydrogenase E1 component: B1209_22590; dihydrolipoyl dehydrogenase: B1209_22575; pyruvate dehydrogenase E2 component (dihydrolipoyllysine-residue acetyltransferase): aceF. Alternatively: 2 Reduced ferredoxin + Acetyl-CoA + CO2 + 2 H+ <=> 2 Oxidized ferredoxin + Pyruvate + CoA (R01196, EC 1.2.7.1). Catalysed by pyruvate-ferredoxin/flavodoxin oxidoreductase: B1209_14760. Alternatively: Pyruvate + CoA + Oxidized flavodoxin <=> Acetyl-CoA + CO2 + Reduced flavodoxin (R10866, EC 1.2.8.1). Catalysed by pyruvate-ferredoxin/flavodoxin oxidoreductase: B1209_14760.
(4) Enzyme N6-(dihydrolipoyl)lysine <=> Enzyme N6-(lipoyl)lysine. Enzyme N6-(dihydrolipoyl)lysine + NAD+ <=> Enzyme N6-(lipoyl)lysine + NADH + H+ (R07618, EC 1.8.1.4). Catalysed by dihydrolipoyl dehydrogenase: B1209_22575.

## dTDP-L-Rha biosynthesis, Glc-1P => dTDP-L-Rha (module M00793, complete in this genome)
(1) D-Glucose 1-phosphate <=> dTDP-glucose. dTTP + D-Glucose 1-phosphate <=> Diphosphate + dTDP-glucose (R02328, EC 2.7.7.24). Catalysed by glucose-1-phosphate thymidylyltransferase: B1209_08350.
(2) dTDP-glucose <=> dTDP-4-oxo-6-deoxy-D-glucose. dTDP-glucose <=> dTDP-4-oxo-6-deoxy-D-glucose + H2O (R06513, EC 4.2.1.46). Catalysed by dTDP-glucose 4,6-dehydratase: B1209_08345.
(3) dTDP-4-oxo-6-deoxy-D-glucose <=> dTDP-4-dehydro-beta-L-rhamnose (R06514, EC 5.1.3.13). Catalysed by dTDP-4-dehydrorhamnose 3,5-epimerase: B1209_08360.
(4) dTDP-4-dehydro-beta-L-rhamnose <=> dTDP-L-rhamnose. dTDP-L-rhamnose + NADP+ <=> dTDP-4-dehydro-beta-L-rhamnose + NADPH + H+ (R02777, EC 1.1.1.133). Catalysed by dTDP-4-dehydrorhamnose reductase: B1209_08355.

## Lipoic acid biosynthesis, plants and bacteria, octanoyl-ACP => dihydrolipoyl-E2/H (module M00881, complete in this genome)
(1) Octanoyl-[acp] <=> [Lipoyl-carrier protein E2]-N6-octanoyl-L-lysine. Octanoyl-[acp] + Lipoyl-carrier protein E2 <=> [Lipoyl-carrier protein E2]-N6-octanoyl-L-lysine + Acyl-carrier protein (R12427, EC 2.3.1.181). Catalysed by lipoyl(octanoyl) transferase: B1209_19455.
(2) [Lipoyl-carrier protein E2]-N6-octanoyl-L-lysine <=> Enzyme N6-(dihydrolipoyl)lysine. [Lipoyl-carrier protein E2]-N6-octanoyl-L-lysine + [Fe-S] cluster scaffold protein carrying a [4Fe-4S]2+ cluster + 2 S-Adenosyl-L-methionine + 2 Reduced [2Fe-2S] ferredoxin + 8 H+ <=> Enzyme N6-(dihydrolipoyl)lysine + [Fe-S] cluster scaffold protein + 2 Hydrogen sulfide + 4 Fe2+ + 2 L-Methionine + 2 5'-Deoxyadenosine + 2 Oxidized [2Fe-2S] ferredoxin (R12423, EC 2.8.1.8). Catalysed by lipoyl synthase: B1209_19470.
(3) From the substrate of step 1: Octanoyl-[acp] <=> [Glycine cleavage system H]-N6-octanoyl-L-lysine. Octanoyl-[acp] + Glycine cleavage system H <=> [Glycine cleavage system H]-N6-octanoyl-L-lysine + Acyl-carrier protein (R12428, EC 2.3.1.181). Catalysed by lipoyl(octanoyl) transferase: B1209_19455.
(4) [Glycine cleavage system H]-N6-octanoyl-L-lysine <=> Dihydrolipoylprotein. [Glycine cleavage system H]-N6-octanoyl-L-lysine + [Fe-S] cluster scaffold protein carrying a [4Fe-4S]2+ cluster + 2 S-Adenosyl-L-methionine + 2 Reduced [2Fe-2S] ferredoxin + 8 H+ <=> Dihydrolipoylprotein + [Fe-S] cluster scaffold protein + 2 Hydrogen sulfide + 4 Fe2+ + 2 L-Methionine + 2 5'-Deoxyadenosine + 2 Oxidized [2Fe-2S] ferredoxin (R12424, EC 2.8.1.8). Catalysed by lipoyl synthase: B1209_19470.

## Thiamine salvage pathway, HMP/HET => TMP (module M00899, complete in this genome)
(1) 5-(2-Hydroxyethyl)-4-methylthiazole <=> 4-Methyl-5-(2-phosphooxyethyl)thiazole. ATP + 5-(2-Hydroxyethyl)-4-methylthiazole <=> ADP + 4-Methyl-5-(2-phosphooxyethyl)thiazole (R04448, EC 2.7.1.50). Catalysed by hydroxyethylthiazole kinase: B1209_08020.
(2) New starting compound: 4-Amino-5-hydroxymethyl-2-methylpyrimidine <=> 4-Amino-2-methyl-5-(phosphooxymethyl)pyrimidine. ATP + 4-Amino-5-hydroxymethyl-2-methylpyrimidine <=> ADP + 4-Amino-2-methyl-5-(phosphooxymethyl)pyrimidine (R03471, EC 2.7.1.49). Catalysed by hydroxymethylpyrimidine/phosphomethylpyrimidine kinase: B1209_08025.
(3) 4-Amino-2-methyl-5-(phosphooxymethyl)pyrimidine <=> 4-Amino-5-hydroxymethyl-2-methylpyrimidine diphosphate. Reaction R04509 (B1209_08025), as in step 7 of module M00127.
(4) 4-Amino-5-hydroxymethyl-2-methylpyrimidine diphosphate + 4-Methyl-5-(2-phosphooxyethyl)thiazole <=> Thiamin monophosphate. 4-Amino-5-hydroxymethyl-2-methylpyrimidine diphosphate + 4-Methyl-5-(2-phosphooxyethyl)thiazole <=> Diphosphate + Thiamin monophosphate (R03223, EC 2.5.1.3). Catalysed by thiamine-phosphate pyrophosphorylase: B1209_25660.

## dTDP-D-Fuc4NAc biosynthesis, Glc-1P => dTDP-D-Fuc4NAc (module M01025, complete in this genome)
(1) D-Glucose 1-phosphate <=> dTDP-glucose. Reaction R02328 (B1209_08350), as in step 1 of module M00793.
(2) dTDP-glucose <=> dTDP-4-oxo-6-deoxy-D-glucose. Reaction R06513 (B1209_08345), as in step 2 of module M00793.
(3) dTDP-4-oxo-6-deoxy-D-glucose <=> dTDP-4-amino-4,6-dideoxy-D-galactose. dTDP-4-amino-4,6-dideoxy-D-galactose + 2-Oxoglutarate <=> dTDP-4-oxo-6-deoxy-D-glucose + L-Glutamate (R04438, EC 2.6.1.59). Catalysed by dTDP-4-amino-4,6-dideoxygalactose transaminase: B1209_26090.
(4) dTDP-4-amino-4,6-dideoxy-D-galactose <=> dTDP-4-acetamido-4,6-dideoxy-alpha-D-galactose. Acetyl-CoA + dTDP-4-amino-4,6-dideoxy-D-galactose <=> CoA + dTDP-4-acetamido-4,6-dideoxy-alpha-D-galactose (R10142, EC 2.3.1.210). Catalysed by dTDP-4-amino-4,6-dideoxy-D-galactose acyltransferase: B1209_26095.

## Serine biosynthesis, glycerate-3P => serine (module M00020, complete in this genome)
(1) 3-Phospho-D-glycerate <=> 3-Phosphonooxypyruvate. 3-Phospho-D-glycerate + NAD+ <=> 3-Phosphonooxypyruvate + NADH + H+ (R01513, EC 1.1.1.95). Catalysed by D-3-phosphoglycerate dehydrogenase / 2-oxoglutarate reductase: B1209_04015, B1209_19220, B1209_19600.
(2) 3-Phosphonooxypyruvate <=> O-Phospho-L-serine. O-Phospho-L-serine + 2-Oxoglutarate <=> 3-Phosphonooxypyruvate + L-Glutamate (R04173, EC 2.6.1.52). Catalysed by phosphoserine aminotransferase: B1209_18025.
(3) O-Phospho-L-serine <=> L-Serine. O-Phospho-L-serine + H2O <=> L-Serine + Orthophosphate (R00582, EC 3.1.3.3). Catalysed by phosphoserine phosphatase: B1209_23245.

## Phenylalanine biosynthesis, chorismate => phenylpyruvate => phenylalanine (module M00024, complete in this genome)
(1) Chorismate <=> Prephenate (R01715, EC 5.4.99.5). Catalysed by chorismate mutase / prephenate dehydratase: B1209_05965; chorismate mutase / prephenate dehydrogenase: tyrA (B1209_05955).
(2) Prephenate <=> Phenylpyruvate. Prephenate <=> Phenylpyruvate + H2O + CO2 (R01373, EC 4.2.1.51, 4.2.1.91). Catalysed by cyclohexadienyl dehydratase: B1209_05715; chorismate mutase / prephenate dehydratase: B1209_05965.
(3) Phenylpyruvate <=> L-Phenylalanine. L-Phenylalanine + 2-Oxoglutarate <=> Phenylpyruvate + L-Glutamate (R00694, EC 2.6.1.1, 2.6.1.57, 2.6.1.9). Catalysed by aspartate aminotransferase: B1209_08715; aspartate aminotransferase: B1209_17920; histidinol-phosphate aminotransferase: B1209_08435; aromatic-amino-acid transaminase: B1209_20370, B1209_25335.

## Tyrosine biosynthesis, chorismate => HPP => tyrosine (module M00025, complete in this genome)
(1) Chorismate <=> Prephenate. Reaction R01715 (B1209_05965, tyrA), as in step 1 of module M00024.
(2) Prephenate <=> 3-(4-Hydroxyphenyl)pyruvate. Prephenate + NAD+ <=> 3-(4-Hydroxyphenyl)pyruvate + CO2 + NADH + H+ (R01728, EC 1.3.1.12). Catalysed by chorismate mutase / prephenate dehydrogenase: tyrA.
(3) 3-(4-Hydroxyphenyl)pyruvate <=> L-Tyrosine. L-Tyrosine + 2-Oxoglutarate <=> 3-(4-Hydroxyphenyl)pyruvate + L-Glutamate (R00734, EC 2.6.1.1, 2.6.1.57, 2.6.1.9). Catalysed by aspartate aminotransferase: B1209_08715; aspartate aminotransferase: B1209_17920; histidinol-phosphate aminotransferase: B1209_08435; aromatic-amino-acid transaminase: B1209_20370, B1209_25335.

## Proline biosynthesis, glutamate => proline (module M00015, complete in this genome)
(1) L-Glutamate <=> L-Glutamyl 5-phosphate. ATP + L-Glutamate <=> ADP + L-Glutamyl 5-phosphate (R00239, EC 2.7.2.11). Catalysed by glutamate 5-kinase: B1209_21800.
(2) L-Glutamyl 5-phosphate <=> L-Glutamate 5-semialdehyde. L-Glutamate 5-semialdehyde + Orthophosphate + NADP+ <=> L-Glutamyl 5-phosphate + NADPH + H+ (R03313, EC 1.2.1.41). Catalysed by glutamate-5-semialdehyde dehydrogenase: B1209_21805.
(3) L-Glutamate 5-semialdehyde <=> (S)-1-Pyrroline-5-carboxylate. L-Glutamate 5-semialdehyde <=> (S)-1-Pyrroline-5-carboxylate + H2O (R03314). Non-enzymatic.
(4) (S)-1-Pyrroline-5-carboxylate <=> L-Proline. L-Proline + NADP+ <=> (S)-1-Pyrroline-5-carboxylate + NADPH + H+ (R01251, EC 1.5.1.2). Catalysed by pyrroline-5-carboxylate reductase: B1209_21535.

## UDP-Glc biosynthesis, Glc => UDP-Glc (module M00549, complete in this genome)
(1) alpha-D-Glucose <=> alpha-D-Glucose 6-phosphate. Reaction R01786 (B1209_06830), as in step 1 of module M00001.
(2) alpha-D-Glucose 6-phosphate <=> D-Glucose 1-phosphate. D-Glucose 1-phosphate <=> alpha-D-Glucose 6-phosphate (R00959, EC 5.4.2.2). Catalysed by phosphoglucomutase: B1209_15010, B1209_19160.
(3) D-Glucose 1-phosphate <=> UDP-glucose. UTP + D-Glucose 1-phosphate <=> Diphosphate + UDP-glucose (R00289, EC 2.7.7.9). Catalysed by UTP--glucose-1-phosphate uridylyltransferase: B1209_08235, B1209_10575.

## Betaine biosynthesis, choline => betaine (module M00555, complete in this genome)
(1) Choline <=> Betaine aldehyde. Choline + Acceptor <=> Betaine aldehyde + Reduced acceptor (R01025, EC 1.1.99.1). Catalysed by choline dehydrogenase: B1209_19850.
(2) Betaine aldehyde <=> Betaine. Betaine aldehyde + NAD+ + H2O <=> Betaine + NADH + 2 H+ (R02565, EC 1.2.1.8). Catalysed by betaine-aldehyde dehydrogenase: B1209_19845. Alternatively: Betaine aldehyde + NADP+ + H2O <=> Betaine + NADPH + 2 H+ (R02566, EC 1.2.1.8). Catalysed by betaine-aldehyde dehydrogenase: B1209_19845.

## Dissimilatory nitrate reduction, nitrate => ammonia (module M00530, complete in this genome)
(1) Nitrate <=> Nitrite. Nitrite + Acceptor + H2O <=> Nitrate + Reduced acceptor (R00798, EC 1.7.99.-). Catalysed by nitrate reductase / nitrite oxidoreductase, alpha subunit: B1209_10505; nitrate reductase / nitrite oxidoreductase, beta subunit: B1209_10510, B1209_13920; assimilatory nitrate reductase catalytic subunit: B1209_10480; nitrate reductase gamma subunit: B1209_13930. Alternatively: Nitrate + Hydroquinone <=> Nitrite + Quinone + H2O (R09497, EC 1.7.5.1). Catalysed by nitrate reductase / nitrite oxidoreductase, alpha subunit: B1209_10505; nitrate reductase / nitrite oxidoreductase, beta subunit: B1209_10510, B1209_13920; nitrate reductase gamma subunit: B1209_13930.
(2) Nitrite <=> Ammonia. Ammonia + 3 NAD+ + 2 H2O <=> Nitrite + 3 NADH + 3 H+ (R00787, EC 1.7.1.15). Catalysed by nitrite reductase (NADH) large subunit: B1209_01905; nitrite reductase (NADH) small subunit: B1209_01900.

## Phosphatidylethanolamine (PE) biosynthesis, PA => PS => PE (module M00093, complete in this genome)
(1) Phosphatidate <=> CDP-diacylglycerol. CTP + Phosphatidate <=> Diphosphate + CDP-diacylglycerol (R01799, EC 2.7.7.41). Catalysed by phosphatidate cytidylyltransferase: B1209_22190.
(2) CDP-diacylglycerol <=> Phosphatidylserine. CDP-diacylglycerol + L-Serine <=> CMP + Phosphatidylserine (R01800, EC 2.7.8.8). Catalysed by CDP-diacylglycerol---serine O-phosphatidyltransferase: pssA (B1209_06025).
(3) Phosphatidylserine <=> Phosphatidylethanolamine. Phosphatidylserine <=> Phosphatidylethanolamine + CO2 (R02055, EC 4.1.1.65). Catalysed by phosphatidylserine decarboxylase: B1209_24760.

## Arginine biosynthesis, ornithine => arginine (module M00844, complete in this genome)
(1) Carbamoyl phosphate + L-Ornithine <=> L-Citrulline. Carbamoyl phosphate + L-Ornithine <=> Orthophosphate + L-Citrulline (R01398, EC 2.1.3.3). Catalysed by ornithine carbamoyltransferase: B1209_24250.
(2) L-Citrulline + L-Aspartate <=> N-(L-Arginino)succinate. ATP + L-Citrulline + L-Aspartate <=> AMP + Diphosphate + N-(L-Arginino)succinate (R01954, EC 6.3.4.5). Catalysed by argininosuccinate synthase: B1209_02760.
(3) N-(L-Arginino)succinate <=> L-Arginine + Fumarate. N-(L-Arginino)succinate <=> Fumarate + L-Arginine (R01086, EC 4.3.2.1). Catalysed by argininosuccinate lyase: B1209_26290.

## GDP-Man biosynthesis, Fru-6P => GDP-Man (module M01000, complete in this genome)
(1) D-Fructose 6-phosphate <=> D-Mannose 6-phosphate. D-Mannose 6-phosphate <=> D-Fructose 6-phosphate (R00772, EC 5.3.1.8). Catalysed by mannose-6-phosphate isomerase: B1209_11855.
(2) D-Mannose 6-phosphate <=> D-Mannose 1-phosphate (R01818, EC 5.4.2.8). Catalysed by phosphomannomutase: B1209_08305.
(3) D-Mannose 1-phosphate <=> GDP-mannose. GTP + D-Mannose 1-phosphate <=> Diphosphate + GDP-mannose (R00885, EC 2.7.7.13). Catalysed by mannose-1-phosphate guanylyltransferase: B1209_08300.

## Cysteine biosynthesis, serine => cysteine (module M00021, complete in this genome)
(1) L-Serine <=> O-Acetyl-L-serine. L-Serine + Acetyl-CoA <=> O-Acetyl-L-serine + CoA (R00586, EC 2.3.1.30). Catalysed by serine O-acetyltransferase: B1209_00735.
(2) O-Acetyl-L-serine + Hydrogen sulfide <=> L-Cysteine. O-Acetyl-L-serine + Hydrogen sulfide <=> L-Cysteine + Acetate (R00897, EC 2.5.1.47). Catalysed by cysteine synthase: B1209_06695, B1209_21110.

## C10-C20 isoprenoid biosynthesis, bacteria (module M00364, complete in this genome)
(1) Dimethylallyl diphosphate + Isopentenyl diphosphate <=> Geranyl diphosphate. Dimethylallyl diphosphate + Isopentenyl diphosphate <=> Diphosphate + Geranyl diphosphate (R01658, EC 2.5.1.1). Catalysed by farnesyl diphosphate synthase: B1209_21305.
(2) Geranyl diphosphate + Isopentenyl diphosphate <=> trans,trans-Farnesyl diphosphate. Geranyl diphosphate + Isopentenyl diphosphate <=> Diphosphate + trans,trans-Farnesyl diphosphate (R02003, EC 2.5.1.10). Catalysed by farnesyl diphosphate synthase: B1209_21305.
(3) trans,trans-Farnesyl diphosphate + Isopentenyl diphosphate <=> Geranylgeranyl diphosphate. Reaction R02061. No gene is listed for this step.

## Glutathione biosynthesis, glutamate => glutathione (module M00118, complete in this genome)
(1) L-Glutamate <=> gamma-L-Glutamyl-L-cysteine. ATP + L-Glutamate + L-Cysteine <=> ADP + Orthophosphate + gamma-L-Glutamyl-L-cysteine (R00894, EC 6.3.2.2). Catalysed by glutamate---cysteine ligase: B1209_05505; glutamate---cysteine ligase / carboxylate-amine ligase: B1209_19960.
(2) gamma-L-Glutamyl-L-cysteine <=> Glutathione. ATP + gamma-L-Glutamyl-L-cysteine + Glycine <=> ADP + Orthophosphate + Glutathione (R00497, EC 6.3.2.3). Catalysed by glutathione synthase: B1209_03815.

## Phosphate acetyltransferase-acetate kinase pathway, acetyl-CoA => acetate (module M00579, complete in this genome)
(1) Acetyl-CoA <=> Acetyl phosphate. Acetyl-CoA + Orthophosphate <=> CoA + Acetyl phosphate (R00230, EC 2.3.1.8). Catalysed by phosphate acetyltransferase: B1209_07255; putative phosphotransacetylase: B1209_10155, B1209_23735.
(2) Acetyl phosphate <=> Acetate. ATP + Acetate <=> ADP + Acetyl phosphate (R00315, EC 2.7.2.1). Catalysed by acetate kinase: B1209_07260.

## Glycogen degradation, glycogen => glucose-6P (module M00855, complete in this genome)
(1) Starch <=> D-Glucose 1-phosphate. Starch + Orthophosphate <=> Amylose + D-Glucose 1-phosphate (R02111, EC 2.4.1.1). Catalysed by glycogen phosphorylase: B1209_01690, B1209_01720; 4-alpha-glucanotransferase: B1209_01725; pullulanase: B1209_22340; glycogen debranching enzyme: B1209_01675.
(2) D-Glucose 1-phosphate <=> D-Glucose 6-phosphate (R08639, EC 5.4.2.2). Catalysed by phosphoglucomutase: B1209_15010, B1209_19160.

## Proline degradation, proline => glutamate (module M00970, complete in this genome)
(1) L-Proline <=> (S)-1-Pyrroline-5-carboxylate. L-Proline + Quinone <=> (S)-1-Pyrroline-5-carboxylate + Hydroquinone (R01253, EC 1.5.5.2). Catalysed by RHH-type transcriptional regulator, proline utilization regulon repressor / proline dehydrogenase / delta 1-pyrroline-5-carboxylate dehydrogenase: putA (B1209_17345).
(2) (S)-1-Pyrroline-5-carboxylate <=> L-Glutamate 5-semialdehyde. L-Glutamate 5-semialdehyde <=> (S)-1-Pyrroline-5-carboxylate + H2O (R03314). Non-enzymatic.
(3) L-Glutamate 5-semialdehyde <=> L-Glutamate. L-Glutamate 5-semialdehyde + NADP+ + H2O <=> L-Glutamate + NADPH + H+ (R13148, EC 1.2.1.88). Catalysed by RHH-type transcriptional regulator, proline utilization regulon repressor / proline dehydrogenase / delta 1-pyrroline-5-carboxylate dehydrogenase: putA.

## UDP-ManNAcA biosynthesis, UDP-GlcNAc => UDP-ManNAcA (module M01014, complete in this genome)
(1) UDP-N-acetyl-alpha-D-glucosamine <=> UDP-N-acetyl-D-mannosamine (R00420, EC 5.1.3.14). Catalysed by UDP-N-acetylglucosamine 2-epimerase (non-hydrolysing): B1209_26105.
(2) UDP-N-acetyl-D-mannosamine <=> UDP-N-acetyl-D-mannosaminouronate. UDP-N-acetyl-D-mannosamine + 2 NAD+ + H2O <=> UDP-N-acetyl-D-mannosaminouronate + 2 NADH + 2 H+ (R03317, EC 1.1.1.336). Catalysed by UDP-N-acetyl-D-mannosaminuronic acid dehydrogenase: B1209_26100.

## Citrate cycle (TCA cycle, Krebs cycle) (module M00009, partly present)
(1) Acetyl-CoA + Oxaloacetate <=> Citrate. Reaction R00351 (B1209_19065, B1209_20420), as in step 1 of module M00010.
(2) Citrate <=> Isocitrate. Reaction R01325 (B1209_22555, B1209_15580), as in step 2 of module M00010. Then: Reaction R01900 (B1209_22555, B1209_15580), as in step 2 of module M00010. Alternatively: Reaction R01324 (B1209_22555, B1209_15580), as in step 2 of module M00010.
(3) Isocitrate <=> 2-Oxoglutarate. Reaction R01899 (B1209_16545), as in step 3 of module M00010. Then: Reaction R00268 (B1209_16545), as in step 3 of module M00010. Alternatively: Reaction R00267 (B1209_16545), as in step 3 of module M00010.
(4) 2-Oxoglutarate + Enzyme N6-(lipoyl)lysine => [Dihydrolipoyllysine-residue succinyltransferase] S-succinyldihydrolipoyllysine. 2-Oxoglutarate + Thiamin diphosphate <=> 3-Carboxy-1-hydroxypropyl-ThPP + CO2 (R00621, EC 1.2.4.2). Catalysed by 2-oxoglutarate dehydrogenase E1 component: B1209_19030. Then: 3-Carboxy-1-hydroxypropyl-ThPP + Enzyme N6-(lipoyl)lysine <=> [Dihydrolipoyllysine-residue succinyltransferase] S-succinyldihydrolipoyllysine + Thiamin diphosphate (R03316, EC 1.2.4.2). Catalysed by 2-oxoglutarate dehydrogenase E1 component: B1209_19030. Alternatively: 2-Oxoglutarate + Enzyme N6-(lipoyl)lysine <=> [Dihydrolipoyllysine-residue succinyltransferase] S-succinyldihydrolipoyllysine + CO2 (R01700, EC 1.2.4.2). Catalysed by 2-oxoglutarate dehydrogenase E1 component: B1209_19030.
(5) [Dihydrolipoyllysine-residue succinyltransferase] S-succinyldihydrolipoyllysine => Succinyl-CoA + Enzyme N6-(dihydrolipoyl)lysine. Reaction R02570. No gene is listed for this step.
(6) Enzyme N6-(dihydrolipoyl)lysine <=> Enzyme N6-(lipoyl)lysine. Reaction R07618 (B1209_22575), as in step 4 of module M00307.
(7) Succinyl-CoA <=> Succinate. ATP + Succinate + CoA <=> ADP + Orthophosphate + Succinyl-CoA (R00405, EC 6.2.1.5). Catalysed by succinyl-CoA synthetase alpha subunit: B1209_19015; succinyl-CoA synthetase beta subunit: B1209_19020.
(8) Succinate <=> Fumarate. Quinone + Succinate <=> Hydroquinone + Fumarate (R02164, EC 1.3.5.1). Catalysed by succinate dehydrogenase flavoprotein subunit: B1209_19040; succinate dehydrogenase iron-sulfur subunit: sdhB (B1209_19035); succinate dehydrogenase cytochrome b subunit: sdhC (B1209_19050); succinate dehydrogenase membrane anchor subunit: B1209_19045; succinate dehydrogenase flavoprotein subunit: B1209_24775; succinate dehydrogenase iron-sulfur subunit: B1209_24780; succinate dehydrogenase subunit C: B1209_24785; succinate dehydrogenase subunit D: B1209_24790.
(9) Fumarate <=> (S)-Malate. (S)-Malate <=> Fumarate + H2O (R01082, EC 4.2.1.2). Catalysed by fumarate hydratase D: B1209_10880; fumarate hydratase, class I: B1209_11860, B1209_12055; fumarate hydratase, class II: B1209_11865; fumarate hydratase E: B1209_03965.
(10) (S)-Malate <=> Oxaloacetate. (S)-Malate + NAD+ <=> Oxaloacetate + NADH + H+ (R00342, EC 1.1.1.37). Catalysed by malate dehydrogenase: B1209_02460. Alternatively: (S)-Malate + Quinone <=> Oxaloacetate + Hydroquinone (R00361, EC 1.1.5.4). Catalysed by malate dehydrogenase (quinone): B1209_07565.

## Reductive pentose phosphate cycle (Calvin cycle) (module M00165, partly present)
(1) CO2 + D-Ribulose 1,5-bisphosphate <=> 3-Phospho-D-glycerate. Reaction R00024. No gene is listed for this step.
(2) 3-Phospho-D-glycerate <=> 3-Phospho-D-glyceroyl phosphate. Reaction R01512 (B1209_03980), as in step 7 of module M00001.
(3) 3-Phospho-D-glyceroyl phosphate <=> D-Glyceraldehyde 3-phosphate. Reaction R01061 (B1209_09990, B1209_14520, B1209_16070), as in step 6 of module M00001.
(4) D-Glyceraldehyde 3-phosphate <=> Glycerone phosphate. Reaction R01015 (B1209_00505), as in step 5 of module M00001.
(5) D-Glyceraldehyde 3-phosphate + Glycerone phosphate <=> D-Fructose 1,6-bisphosphate. Reaction R01068 (B1209_03985, B1209_26595, B1209_08050), as in step 4 of module M00001.
(6) D-Fructose 1,6-bisphosphate <=> D-Fructose 6-phosphate. Reaction R00762 (B1209_00525, B1209_03960, B1209_24395), as in step 8 of module M00003.
(7) D-Fructose 6-phosphate + D-Glyceraldehyde 3-phosphate <=> D-Erythrose 4-phosphate + D-Xylulose 5-phosphate. Reaction R01067 (B1209_03940, B1209_07250, B1209_19785), as in step 8 of module M00004.
(8) D-Erythrose 4-phosphate + Glycerone phosphate <=> Sedoheptulose 1,7-bisphosphate. Sedoheptulose 1,7-bisphosphate <=> Glycerone phosphate + D-Erythrose 4-phosphate (R01829, EC 4.1.2.13). Catalysed by fructose-bisphosphate aldolase, class II: B1209_03985, B1209_26595; fructose-bisphosphate aldolase, class I: B1209_08050.
(9) From the product of step 7: D-Erythrose 4-phosphate + D-Fructose 6-phosphate <=> Sedoheptulose 7-phosphate + D-Glyceraldehyde 3-phosphate. Reaction R08575 (B1209_23140), as in step 7 of module M00004.
(10) From the product of step 8: Sedoheptulose 1,7-bisphosphate <=> Sedoheptulose 7-phosphate. Reaction R01845. No gene is listed for this step.
(11) Sedoheptulose 7-phosphate + D-Glyceraldehyde 3-phosphate <=> D-Ribose 5-phosphate + D-Xylulose 5-phosphate. Reaction R01641 (B1209_03940, B1209_07250, B1209_19785), as in step 6 of module M00004.
(12) D-Ribose 5-phosphate <=> D-Ribulose 5-phosphate. Reaction R01056 (B1209_04010), as in step 5 of module M00004.
(13) From the product of step 11: D-Xylulose 5-phosphate <=> D-Ribulose 5-phosphate. Reaction R01529 (B1209_01880), as in step 4 of module M00004.
(14) D-Ribulose 5-phosphate <=> D-Ribulose 1,5-bisphosphate. ATP + D-Ribulose 5-phosphate <=> ADP + D-Ribulose 1,5-bisphosphate (R01523, EC 2.7.1.19). Catalysed by phosphoribulokinase: B1209_01960.

## Reductive citrate cycle (Arnon-Buchanan cycle) (module M00173, partly present)
(1) Acetyl-CoA <=> Pyruvate. Reaction R01196 (B1209_14760), as in the alternative to steps 1-3 of module M00307. Alternatively: Reaction R10866 (B1209_14760), as in the alternative to steps 1-3 of module M00307.
(2) Pyruvate <=> Phosphoenolpyruvate. ATP + Pyruvate + H2O <=> AMP + Phosphoenolpyruvate + Orthophosphate (R00199, EC 2.7.9.2). Catalysed by pyruvate, water dikinase: B1209_10795.
(3) Phosphoenolpyruvate <=> Oxaloacetate. Reaction R00345. No gene is listed for this step.
(4) Oxaloacetate <=> (S)-Malate. Reaction R00342 (B1209_02460), as in step 10 of module M00009.
(5) (S)-Malate <=> Fumarate. Reaction R01082 (B1209_10880, B1209_11860, B1209_12055, B1209_11865, B1209_03965), as in step 9 of module M00009.
(6) Fumarate <=> Succinate. Reaction R02164 (B1209_19040, sdhB, sdhC, B1209_19045, B1209_24775, B1209_24780, B1209_24785, B1209_24790), as in step 8 of module M00009. Alternatively: Succinate + NAD+ <=> Fumarate + NADH + H+ (R00402, EC 1.3.1.6). Catalysed by fumarate reductase (NADH): B1209_12070.
(7) Succinate <=> Succinyl-CoA. Reaction R00405 (B1209_19015, B1209_19020), as in step 7 of module M00009.
(8) Succinyl-CoA <=> 2-Oxoglutarate. Reaction R01197. No gene is listed for this step.
(9) 2-Oxoglutarate <=> Isocitrate. Reaction R00267 (B1209_16545), as in step 3 of module M00010.
(10) Isocitrate <=> cis-Aconitate. Reaction R01900 (B1209_22555, B1209_15580), as in step 2 of module M00010.
(11) cis-Aconitate <=> Citrate. Reaction R01325 (B1209_22555, B1209_15580), as in step 2 of module M00010.
(12) Citrate <=> (3S)-Citryl-CoA. Reaction R01322. No gene is listed for this step.
(13) (3S)-Citryl-CoA <=> Oxaloacetate + Acetyl-CoA. Reaction R00354. No gene is listed for this step.

## Valine/isoleucine biosynthesis, pyruvate => valine / 2-oxobutanoate => isoleucine (module M00019, partly present)
(1) Pyruvate <=> (S)-2-Acetolactate. (S)-2-Acetolactate + CO2 <=> 2 Pyruvate (R00226, EC 2.2.1.6). Catalysed by acetolactate synthase I/II/III large subunit: B1209_00125, B1209_03930, B1209_11240, B1209_26190; acetolactate synthase I/III small subunit: B1209_00130, B1209_22770; acetolactate synthase II small subunit: B1209_26185.
(2) (S)-2-Acetolactate <=> 3-Hydroxy-3-methyl-2-oxobutanoic acid (R05071, EC 1.1.1.86). Catalysed by ketol-acid reductoisomerase: B1209_26160.
(3) 3-Hydroxy-3-methyl-2-oxobutanoic acid => (R)-2,3-Dihydroxy-3-methylbutanoate. (R)-2,3-Dihydroxy-3-methylbutanoate + NADP+ <=> 3-Hydroxy-3-methyl-2-oxobutanoic acid + NADPH + H+ (R04440, EC 1.1.1.86). Catalysed by ketol-acid reductoisomerase: B1209_26160.
  Alternative to steps 2-3: (S)-2-Acetolactate => (R)-2,3-Dihydroxy-3-methylbutanoate. (R)-2,3-Dihydroxy-3-methylbutanoate + NADP+ <=> (S)-2-Acetolactate + NADPH + H+ (R04439, EC 1.1.1.86). Catalysed by ketol-acid reductoisomerase: B1209_26160.
(4) (R)-2,3-Dihydroxy-3-methylbutanoate <=> 3-Methyl-2-oxobutanoic acid. Reaction R04441. No gene is listed for this step.
(5) 3-Methyl-2-oxobutanoic acid <=> L-Valine. Reaction R01214 (B1209_26180), as in step 1 of module M00119.
(6) New starting compound: 2-Oxobutanoate <=> (S)-2-Aceto-2-hydroxybutanoate. Pyruvate + 2-Oxobutanoate <=> (S)-2-Aceto-2-hydroxybutanoate + CO2 (R08648, EC 2.2.1.6). Catalysed by acetolactate synthase I/II/III large subunit: B1209_00125, B1209_03930, B1209_11240, B1209_26190; acetolactate synthase I/III small subunit: B1209_00130, B1209_22770; acetolactate synthase II small subunit: B1209_26185.
(7) (S)-2-Aceto-2-hydroxybutanoate <=> (R)-3-Hydroxy-3-methyl-2-oxopentanoate (R05069, EC 1.1.1.86). Catalysed by ketol-acid reductoisomerase: B1209_26160.
(8) (R)-3-Hydroxy-3-methyl-2-oxopentanoate => (R)-2,3-Dihydroxy-3-methylpentanoate. (R)-2,3-Dihydroxy-3-methylpentanoate + NADP+ <=> (R)-3-Hydroxy-3-methyl-2-oxopentanoate + NADPH + H+ (R05068, EC 1.1.1.86). Catalysed by ketol-acid reductoisomerase: B1209_26160.
(9) (R)-2,3-Dihydroxy-3-methylpentanoate <=> (S)-3-Methyl-2-oxopentanoic acid. Reaction R05070. No gene is listed for this step.
(10) (S)-3-Methyl-2-oxopentanoic acid <=> L-Isoleucine. L-Isoleucine + 2-Oxoglutarate <=> (S)-3-Methyl-2-oxopentanoic acid + L-Glutamate (R02199, EC 2.6.1.42). Catalysed by branched-chain amino acid aminotransferase: B1209_26180.

## KDO2-lipid A biosynthesis, Raetz pathway, LpxL-LpxM type (module M00060, partly present)
(1) UDP-N-acetyl-alpha-D-glucosamine <=> UDP-3-O-(3-hydroxytetradecanoyl)-N-acetylglucosamine. (3R)-3-Hydroxytetradecanoyl-[acyl-carrier protein] + UDP-N-acetyl-alpha-D-glucosamine <=> Acyl-carrier protein + UDP-3-O-(3-hydroxytetradecanoyl)-N-acetylglucosamine (R04567, EC 2.3.1.129). Catalysed by UDP-N-acetylglucosamine acyltransferase: B1209_22160.
(2) UDP-3-O-(3-hydroxytetradecanoyl)-N-acetylglucosamine <=> UDP-3-O-(3-hydroxytetradecanoyl)-D-glucosamine. UDP-3-O-(3-hydroxytetradecanoyl)-N-acetylglucosamine + H2O <=> UDP-3-O-(3-hydroxytetradecanoyl)-D-glucosamine + Acetate (R04587, EC 3.5.1.108). Catalysed by UDP-3-O-[3-hydroxymyristoyl] N-acetylglucosamine deacetylase: B1209_22680.
